AGORA2 Lactobacillus acidophilus La 14: Peptide metabolism
Organism: Lactobacillus acidophilus La 14
18 reactions and 2 genes.
Reactions are grouped by the subsystem they have in other AGORA2 strains.

1. Hydrolysis of L-alanyl-L-aspartate, EC 3.4.11.23
   L-alanyl-L-aspartate + H2O <-> L-alanine + L-aspartate  (cytoplasm)
   Genes: LA14_RS03265 or LA14_RS06625

2. Hydrolysis of L-alanyl-L-glutamine, EC 3.4.11.23
   L-alanyl-L-glutamine + H2O <-> L-alanine + L-glutamine  (cytoplasm)
   Genes: LA14_RS03265 or LA14_RS06625

3. Hydrolysis of L-alanyl-L-glutamate, EC 3.4.11.23
   L-alanyl-L-glutamate + H2O <-> L-alanine + L-glutamate  (cytoplasm)
   Genes: LA14_RS03265 or LA14_RS06625

4. Hydrolysis of L-alanylglycine, EC 3.4.11.23
   L-alanylglycine + H2O <-> L-alanine + Glycine  (cytoplasm)
   Genes: LA14_RS03265 or LA14_RS06625

5. Hydrolysis of L-alanyl-L-histidine, EC 3.4.11.23
   L-alanyl-L-histidine + H2O <-> L-alanine + L-histidine  (cytoplasm)
   Genes: LA14_RS03265 or LA14_RS06625

6. Hydrolysis of L-alanyl-L-leucine, EC 3.4.11.23
   L-alanyl-L-leucine + H2O <-> L-alanine + L-leucine  (cytoplasm)
   Genes: LA14_RS03265 or LA14_RS06625

7. Hydrolysis of L-alanyl-L-threonine, EC 3.4.11.23
   L-alanyl-L-threonine + H2O <-> L-alanine + L-threonine  (cytoplasm)
   Genes: LA14_RS03265 or LA14_RS06625

8. Hydrolysis of L-methionyl-L-alanine, EC 3.4.11.23
   H2O + L-methionyl-L-alanine <-> L-alanine + L-methionine  (cytoplasm)
   Genes: LA14_RS03265 or LA14_RS06625

9. Hydrolysis of Glycyl-L-methionine, EC 3.4.11.23
   Glycyl-L-methionine + H2O <-> Glycine + L-methionine  (cytoplasm)
   Genes: LA14_RS03265 or LA14_RS06625

10. Hydrolysis of Glycyl-L-asparagine, EC 3.4.11.23
   Glycyl-L-asparagine + H2O <-> L-asparagine + Glycine  (cytoplasm)
   Genes: LA14_RS03265 or LA14_RS06625

11. Hydrolysis of Glycyl-L-aspartate, EC 3.4.11.23
   Glycyl-L-aspartate + H2O <-> L-aspartate + Glycine  (cytoplasm)
   Genes: LA14_RS03265 or LA14_RS06625

12. Hydrolysis of Glycyl-L-glutamine, EC 3.4.11.23
   Glycyl-L-glutamine + H2O <-> L-glutamine + Glycine  (cytoplasm)
   Genes: LA14_RS03265 or LA14_RS06625

13. Hydrolysis of Glycyl-L-glutamate, EC 3.4.11.23
   Glycyl-L-glutamate + H2O <-> L-glutamate + Glycine  (cytoplasm)
   Genes: LA14_RS03265 or LA14_RS06625

14. Hydrolysis of Glycylleucine, EC 3.4.11.2
   Glycylleucine + H2O <-> Glycine + L-leucine  (cytoplasm)
   Genes: LA14_RS03265 or LA14_RS06625

15. Hydrolysis of Glycylphenylalanine, EC 3.4.11.2
   Glycylphenylalanine + H2O <-> Glycine + L-phenylalanine  (cytoplasm)
   Genes: LA14_RS03265 or LA14_RS06625

16. Hydrolysis of Prolylglycine, EC 3.4.13.18
   Glycylproline + H2O <-> Glycine + L-proline  (cytoplasm)
   Genes: LA14_RS03265 or LA14_RS06625

17. Hydrolysis of Glycyl-L-tyrosine, EC 3.4.11.23
   Glycyl-L-tyrosine + H2O <-> Glycine + L-tyrosine  (cytoplasm)
   Genes: LA14_RS03265 or LA14_RS06625

18. Gly-Cys aminopeptidase
   Gly-Cys + H2O -> L-cysteine + Glycine  (cytoplasm)
   Genes: LA14_RS03265 or LA14_RS06625